# Metabolic pathways - Chromobacterium rhizoryzae (part 8 of 9)
KEGG pathway crz01100
Organism: Chromobacterium rhizoryzae (Prokaryotes > Bacteria > Betaproteobacteria > Chromobacterium)
Derived from the reference map by orthology, which does not show that the pathway is active here.

Further reactions
- Thiamin diphosphate <=> Thiamin monophosphate. Thiamin diphosphate + H2O <=> Thiamin monophosphate + Orthophosphate (R00615, EC 3.6.1.-). Catalysed by ribosome biogenesis GTPase / thiamine phosphate phosphatase: rsgA.
- Thiamin diphosphate <=> Thiamin triphosphate. Thiamin diphosphate + ADP <=> Thiamin triphosphate + AMP (R11319, EC 2.7.4.3). Catalysed by adenylate kinase: D1345_04260.
- 1-Phosphatidyl-D-myo-inositol <=> Inositol 1-phosphate. 1-Phosphatidyl-D-myo-inositol + H2O <=> Inositol 1-phosphate + 1,2-Diacyl-sn-glycerol (R03332, EC 3.1.4.3). Catalysed by phospholipase C: D1345_10225.
- Inositol 1-phosphate <=> myo-Inositol. Inositol 1-phosphate + H2O <=> myo-Inositol + Orthophosphate (R01185, EC 3.1.3.25). Catalysed by myo-inositol-1(or 4)-monophosphatase: D1345_17680, D1345_22255.
- myo-Inositol <=> 2,4,6/3,5-Pentahydroxycyclohexanone. myo-Inositol + NAD+ <=> 2,4,6/3,5-Pentahydroxycyclohexanone + NADH + H+ (R01183, EC 1.1.1.18). Catalysed by myo-inositol 2-dehydrogenase / D-chiro-inositol 1-dehydrogenase: iolG (D1345_15365), D1345_15370.
- 2,4,6/3,5-Pentahydroxycyclohexanone <=> 3D-3,5/4-Trihydroxycyclohexane-1,2-dione. 2,4,6/3,5-Pentahydroxycyclohexanone <=> 3D-3,5/4-Trihydroxycyclohexane-1,2-dione + H2O (R02782, EC 4.2.1.44). Catalysed by inosose dehydratase: iolE (D1345_15325).
- 3D-3,5/4-Trihydroxycyclohexane-1,2-dione <=> 5-Deoxy-D-glucuronate. 3D-3,5/4-Trihydroxycyclohexane-1,2-dione + H2O <=> 5-Deoxy-D-glucuronate (R08603, EC 3.7.1.22). Catalysed by 3D-(3,5/4)-trihydroxycyclohexane-1,2-dione acylhydrolase (decyclizing): iolD (D1345_15330).
- 5-Deoxy-D-glucuronate <=> 2-Deoxy-5-keto-D-gluconic acid (R08503, EC 5.3.1.30). Catalysed by 5-deoxy-glucuronate isomerase: iolB (D1345_15320).
- Menaquinone <=> Menaquinol. Menaquinone + H+ + NADH <=> Menaquinol + NAD+ (R02964, EC 1.6.5.2). Catalysed by NAD(P)H dehydrogenase (quinone): D1345_04610, D1345_19900.
- 4-Hydroxybenzoate <=> 3,4-Dihydroxybenzoate. 4-Hydroxybenzoate + Oxygen + NADPH + H+ <=> 3,4-Dihydroxybenzoate + NADP+ + H2O (R01298, EC 1.14.13.2). Catalysed by p-hydroxybenzoate 3-monooxygenase: D1345_11035.
- 2-Polyprenyl-6-methoxyphenol <=> 2-Polyprenyl-6-methoxy-1,4-benzoquinone. 2-Polyprenyl-6-methoxyphenol + Oxygen <=> 2-Polyprenyl-6-methoxy-1,4-benzoquinone + H2O (R08773, EC 1.14.13.-). Catalysed by 2-octaprenyl-6-methoxyphenol hydroxylase: D1345_15300.
- 2-Polyprenyl-6-methoxy-1,4-benzoquinone <=> 2-Polyprenyl-3-methyl-6-methoxy-1,4-benzoquinone. 2-Polyprenyl-6-methoxy-1,4-benzoquinone + S-Adenosyl-L-methionine <=> 2-Polyprenyl-3-methyl-6-methoxy-1,4-benzoquinone + S-Adenosyl-L-homocysteine (R08774). Catalysed by demethylmenaquinone methyltransferase / 2-methoxy-6-polyprenyl-1,4-benzoquinol methylase: ubiE.
- 2-Polyprenyl-3-methyl-6-methoxy-1,4-benzoquinone <=> 2-Polyprenyl-3-methyl-5-hydroxy-6-methoxy-1,4-benzoquinone. 2-Polyprenyl-3-methyl-6-methoxy-1,4-benzoquinone + Reduced acceptor + Oxygen <=> 2-Polyprenyl-3-methyl-5-hydroxy-6-methoxy-1,4-benzoquinone + Acceptor + H2O (R08775, EC 1.14.13.-). Catalysed by 3-demethoxyubiquinol 3-hydroxylase: ubiF; 3-demethoxyubiquinol 3-hydroxylase: coq7.
- Links Ubiquinol and Ubiquinone. 2 Ubiquinol + Oxygen + 4 H+ <=> 2 Ubiquinone + 2 H2O + 4 H+ (R11325, EC 7.1.1.7). Catalysed by cytochrome bd ubiquinol oxidase subunit I: D1345_17730; cytochrome bd ubiquinol oxidase subunit II: D1345_17725.
- Links Ubiquinol and Ubiquinone. 2 Ubiquinol + Oxygen + 8 H+ <=> 2 Ubiquinone + 2 H2O + 8 H+ (R11335, EC 7.1.1.3). Catalysed by cytochrome o ubiquinol oxidase subunit II: cyoA (D1345_18140); cytochrome o ubiquinol oxidase subunit I: cyoB (D1345_18135).
- meso-2,6-Diaminoheptanedioate <=> UDP-N-acetylmuramoyl-L-alanyl-gamma-D-glutamyl-meso-2,6-diaminopimelate. ATP + UDP-N-acetylmuramoyl-L-alanyl-D-glutamate + meso-2,6-Diaminoheptanedioate <=> ADP + Orthophosphate + UDP-N-acetylmuramoyl-L-alanyl-gamma-D-glutamyl-meso-2,6-diaminopimelate (R02788, EC 6.3.2.13). Catalysed by UDP-N-acetylmuramoyl-L-alanyl-D-glutamate--2,6-diaminopimelate ligase: D1345_01240.
- UDP-N-acetylmuramoyl-L-alanyl-gamma-D-glutamyl-meso-2,6-diaminopimelate <=> UDP-N-acetylmuramoyl-L-alanyl-D-glutamyl-6-carboxy-L-lysyl-D-alanyl-D-alanine. ATP + UDP-N-acetylmuramoyl-L-alanyl-gamma-D-glutamyl-meso-2,6-diaminopimelate + D-Alanyl-D-alanine <=> ADP + Orthophosphate + UDP-N-acetylmuramoyl-L-alanyl-D-glutamyl-6-carboxy-L-lysyl-D-alanyl-D-alanine (R04617, EC 6.3.2.10). Catalysed by UDP-N-acetylmuramoyl-tripeptide--D-alanyl-D-alanine ligase: D1345_01245.
- UDP-N-acetylmuramoyl-L-alanyl-D-glutamyl-6-carboxy-L-lysyl-D-alanyl-D-alanine <=> Undecaprenyl-diphospho-N-acetylmuramoyl-L-alanyl-D-glutamyl-meso-2,6-diaminopimeloyl-D-alanyl-D-alanine. UDP-N-acetylmuramoyl-L-alanyl-D-glutamyl-6-carboxy-L-lysyl-D-alanyl-D-alanine + di-trans,poly-cis-Undecaprenyl phosphate <=> UMP + Undecaprenyl-diphospho-N-acetylmuramoyl-L-alanyl-D-glutamyl-meso-2,6-diaminopimeloyl-D-alanyl-D-alanine (R05630, EC 2.7.8.13). Catalysed by phospho-N-acetylmuramoyl-pentapeptide-transferase: D1345_01250.
- Undecaprenyl-diphospho-N-acetylmuramoyl-L-alanyl-D-glutamyl-meso-2,6-diaminopimeloyl-D-alanyl-D-alanine <=> Undecaprenyl-diphospho-N-acetylmuramoyl-(N-acetylglucosamine)-L-alanyl-D-glutamyl-meso-2,6-diaminopimeloyl-D-alanyl-D-alanine. Undecaprenyl-diphospho-N-acetylmuramoyl-L-alanyl-D-glutamyl-meso-2,6-diaminopimeloyl-D-alanyl-D-alanine + UDP-N-acetyl-alpha-D-glucosamine <=> Undecaprenyl-diphospho-N-acetylmuramoyl-(N-acetylglucosamine)-L-alanyl-D-glutamyl-meso-2,6-diaminopimeloyl-D-alanyl-D-alanine + UDP (R05032, EC 2.4.1.227). Catalysed by UDP-N-acetylglucosamine--N-acetylmuramyl-(pentapeptide) pyrophosphoryl-undecaprenol N-acetylglucosamine transferase: murG (D1345_01265).
- alpha,alpha'-Trehalose 6-phosphate <=> D-Glucose. H2O + alpha,alpha'-Trehalose 6-phosphate <=> D-Glucose + D-Glucose 6-phosphate (R00837, EC 3.2.1.93). Catalysed by trehalose-6-phosphate hydrolase: treC (D1345_04395).
- O-Succinyl-L-homoserine <=> 2-Oxobutanoate. O-Succinyl-L-homoserine + H2O <=> 2-Oxobutanoate + Succinate + Ammonia (R00999, EC 2.5.1.48). Catalysed by cystathionine gamma-synthase: D1345_19290.
- O-Succinyl-L-homoserine <=> L-Homocysteine. O-Succinyl-L-homoserine + Hydrogen sulfide <=> L-Homocysteine + Succinate (R01288, EC 2.5.1.48, 2.5.1.-). Catalysed by cystathionine gamma-synthase: D1345_19290; O-succinylhomoserine sulfhydrylase: D1345_11840.
- (Indol-3-yl)acetamide <=> Indole-3-acetate. (Indol-3-yl)acetamide + H2O <=> Indole-3-acetate + Ammonia (R03096, EC 3.5.1.4). Catalysed by amidase: D1345_12190.
- Benzoyl-CoA <=> Benzoate. ATP + Benzoate + CoA <=> AMP + Diphosphate + Benzoyl-CoA (R01422, EC 6.2.1.25). Catalysed by 4-hydroxybenzoate-CoA ligase: D1345_21875.
- 4-Hydroxybenzoyl-CoA <=> 4-Hydroxybenzoate. ATP + 4-Hydroxybenzoate + CoA <=> AMP + Diphosphate + 4-Hydroxybenzoyl-CoA (R01300, EC 6.2.1.27). Catalysed by 4-hydroxybenzoate-CoA ligase: D1345_21875.
- 4-Hydroxybenzoyl-CoA <=> 4-Hydroxybenzoate. 4-Hydroxybenzoyl-CoA + H2O <=> 4-Hydroxybenzoate + CoA (R01301, EC 3.1.2.23). Catalysed by 4-hydroxybenzoyl-CoA thioesterase: D1345_00255.
- Phenylacetyl-CoA <=> Phenylacetic acid. Phenylacetyl-CoA + H2O <=> Phenylacetic acid + CoA (R09840, EC 3.1.2.-). Catalysed by acyl-CoA thioesterase: paaI (D1345_20130).
- 3-Oxoadipyl-CoA <=> 3-Oxoadipate. Succinyl-CoA + 3-Oxoadipate <=> Succinate + 3-Oxoadipyl-CoA (R02990, EC 2.8.3.6). Catalysed by 3-oxoadipate CoA-transferase, alpha subunit: D1345_10975; 3-oxoadipate CoA-transferase, beta subunit: D1345_10980.
- 3,4-Dihydroxyphenylacetaldehyde <=> 3,4-Dihydroxyphenylacetate. 3,4-Dihydroxyphenylacetaldehyde + NAD+ + H2O <=> 3,4-Dihydroxyphenylacetate + NADH + H+ (R03300, EC 1.2.1.39). Catalysed by phenylacetaldehyde dehydrogenase: D1345_13705.
- L-Formylkynurenine <=> Formylanthranilate. L-Formylkynurenine + H2O <=> Formylanthranilate + L-Alanine (R03936, EC 3.7.1.3). Catalysed by kynureninase: kynU.
- Formylanthranilate <=> Anthranilate. Formylanthranilate + H2O <=> Formate + Anthranilate (R00988, EC 3.5.1.9). Catalysed by arylformamidase: kynB.
- Anthranilate <=> L-Kynurenine. L-Kynurenine + H2O <=> Anthranilate + L-Alanine (R00987, EC 3.7.1.3). Catalysed by kynureninase: kynU.
- 3-Hydroxyanthranilate <=> Cinnavalininate. 2 3-Hydroxyanthranilate + 4 Oxygen <=> Cinnavalininate + 2 Superoxide + 2 Hydrogen peroxide + 2 H+ (R02670, EC 1.11.1.21, 1.11.1.6). Catalysed by catalase: D1345_23420; catalase-peroxidase: katG.
- Nicotinate D-ribonucleotide <=> Nicotinate. Nicotinate D-ribonucleotide + Diphosphate + ADP + Orthophosphate <=> Nicotinate + 5-Phospho-alpha-D-ribose 1-diphosphate + ATP + H2O + H+ (R01724, EC 6.3.4.21). Catalysed by nicotinate phosphoribosyltransferase: pncB (D1345_05080).
- Nicotinate <=> Nicotinamide. Nicotinamide + H2O <=> Nicotinate + Ammonia (R01268, EC 3.5.1.19). Catalysed by nicotinamidase/pyrazinamidase: D1345_17285.
- Nicotinate D-ribonucleotide <=> Deamino-NAD+. Deamino-NAD+ + H2O <=> AMP + Nicotinate D-ribonucleotide (R03004, EC 3.6.1.22). Catalysed by NAD+ diphosphatase: D1345_10770.
- Nicotinate D-ribonucleotide <=> Nicotinate D-ribonucleoside. Nicotinate D-ribonucleotide + H2O <=> Nicotinate D-ribonucleoside + Orthophosphate (R03346, EC 3.1.3.5). Catalysed by 5'-nucleotidase: D1345_22380; 5'-nucleotidase: D1345_14135; 5'/3'-nucleotidase: surE; 5'-nucleotidase / UDP-sugar diphosphatase: D1345_06990.
- Nicotinate D-ribonucleoside <=> Nicotinate. Nicotinate D-ribonucleoside + Orthophosphate <=> Nicotinate + alpha-D-Ribose 1-phosphate + H+ (R02295, EC 2.4.2.1). Catalysed by purine-nucleoside phosphorylase: deoD.
- NAD+ <=> NADP+. ATP + NAD+ <=> ADP + NADP+ (R00104, EC 2.7.1.23). Catalysed by NAD+ kinase: D1345_09555.
- NAD+ <=> Nicotinamide. NAD+ + Histone N6-acetyl-L-lysine + H2O <=> Nicotinamide + Histone-L-lysine + O-Acetyl-ADP-ribose + H+ (R10633, EC 2.3.1.286). Catalysed by NAD-dependent protein deacetylase/lipoamidase: D1345_22535.
- NAD+ <=> Nicotinamide. NAD+ + Protein N6-acetyl-L-lysine + H2O <=> Nicotinamide + Protein lysine + O-Acetyl-ADP-ribose + H+ (R10634, EC 2.3.1.286). Catalysed by NAD-dependent protein deacetylase/lipoamidase: D1345_22535.
- NAD+ <=> NADP+. NADPH + NAD+ + H+ <=> NADP+ + NADH + H+ (R13176, EC 7.1.1.1). Catalysed by proton-translocating NAD(P)+ transhydrogenase subunit alpha: D1345_23520, D1345_23525; proton-translocating NAD(P)+ transhydrogenase subunit beta: D1345_23515.
- dGDP <=> dGTP. dGTP + Pyruvate <=> dGDP + Phosphoenolpyruvate (R01858, EC 2.7.1.40). Catalysed by pyruvate kinase: pyk.
- dGDP <=> dGMP. ATP + dGMP <=> ADP + dGDP (R02090, EC 2.7.4.8). Catalysed by guanylate kinase: D1345_18770.
- dCDP <=> dCMP. ATP + dCMP <=> ADP + dCDP (R01665, EC 2.7.4.25). Catalysed by CMP/dCMP kinase: D1345_14230.
- L-Alanine <=> Pyruvate. L-Alanine + NAD+ + H2O <=> Pyruvate + Ammonia + NADH + H+ (R00396, EC 1.4.1.1). Catalysed by alanine dehydrogenase: ald (D1345_07675).
- L-Alanine <=> D-Alanine (R00401, EC 5.1.1.1). Catalysed by alanine racemase: alr (D1345_15970), alr (D1345_18880).
- Formate <=> CO2. Formate + NAD+ <=> H+ + CO2 + NADH (R00519, EC 1.17.1.9). Catalysed by formate dehydrogenase major subunit: D1345_07620, D1345_18485, fdnG (D1345_18490); formate dehydrogenase iron-sulfur subunit: D1345_07615, fdxH (D1345_18495); formate dehydrogenase subunit delta: D1345_07625; formate dehydrogenase subunit gamma: D1345_07610, D1345_18500.
- L-Citrulline <=> L-Arginine. L-Arginine + H2O <=> L-Citrulline + Ammonia (R00552, EC 3.5.3.6). Catalysed by arginine deiminase: D1345_18820.
- 4-Guanidinobutanamide <=> 4-Guanidinobutanoate. 4-Guanidinobutanamide + H2O <=> 4-Guanidinobutanoate + Ammonia (R03180, EC 3.5.1.4). Catalysed by amidase: D1345_12190.
- 4-Guanidinobutanoate <=> 4-Aminobutanoate. 4-Guanidinobutanoate + H2O <=> 4-Aminobutanoate + Urea (R01990, EC 3.5.3.7). Catalysed by guanidinobutyrase: speB (D1345_05610).
- L-Arginine <=> D-Arginine (R00567, EC 5.1.1.10). Catalysed by amino-acid racemase: D1345_22820.
- L-Arginine <=> 5-Guanidino-2-oxopentanoate. L-Arginine + Pyruvate <=> 5-Guanidino-2-oxopentanoate + L-Alanine (R08197, EC 2.6.1.84). Catalysed by arginine:pyruvate transaminase: D1345_05740.
- Indole <=> L-Tryptophan. L-Serine + Indole <=> L-Tryptophan + H2O (R00674, EC 4.2.1.20). Catalysed by tryptophan synthase alpha chain: D1345_08065; tryptophan synthase beta chain: trpB.
- Pyridoxal phosphate <=> Pyridoxamine phosphate. Pyridoxamine phosphate + H2O + Oxygen <=> Pyridoxal phosphate + Ammonia + Hydrogen peroxide (R00277, EC 1.4.3.5). Catalysed by pyridoxamine 5'-phosphate oxidase: pdxH.
- D-Gluconic acid <=> 6-Phospho-D-gluconate. ATP + D-Gluconic acid <=> ADP + 6-Phospho-D-gluconate (R01737, EC 2.7.1.12). Catalysed by gluconokinase: D1345_11890.
- O-Phospho-L-serine <=> L-Cysteine. O-Phospho-L-serine + Hydrogen sulfide <=> L-Cysteine + Orthophosphate (R07274, EC 2.5.1.47). Catalysed by cysteine synthase: D1345_02600, cysK.
- Thymine <=> Thymidine. Thymidine + Orthophosphate <=> Thymine + 2-Deoxy-D-ribose 1-phosphate (R01570, EC 2.4.2.4). Catalysed by thymidine phosphorylase: deoA (D1345_03525).
- Thymidine <=> dTMP. ATP + Thymidine <=> ADP + dTMP (R01567, EC 2.7.1.21). Catalysed by thymidine kinase: D1345_08510.
- dTTP <=> dTMP. dTTP + H2O <=> dTMP + Diphosphate (R11323, EC 3.6.1.-). Catalysed by nucleoside triphosphate pyrophosphatase: D1345_00985.
- Thymidine <=> dTMP. dTMP + H2O <=> Thymidine + Orthophosphate (R01569, EC 3.1.3.5). Catalysed by 5'-nucleotidase: D1345_22380; 5'-nucleotidase: D1345_14135; 5'/3'-nucleotidase: surE; 5'-nucleotidase / UDP-sugar diphosphatase: D1345_06990.
- 7,8-Diaminononanoate <=> 8-Amino-7-(carboxyamino)nonanoate. 7,8-Diaminononanoate + CO2 <=> 8-Amino-7-(carboxyamino)nonanoate (R12933, EC 6.3.3.3). Catalysed by dethiobiotin synthetase: bioD.
- 3-Hydroxypimeloyl-CoA <=> 3-Oxopimeloyl-CoA. 3-Hydroxypimeloyl-CoA + NAD+ <=> 3-Oxopimeloyl-CoA + NADH + H+ (R05305, EC 1.1.1.35). Catalysed by 3-hydroxyacyl-CoA dehydrogenase: D1345_11815.
- 3-Oxopimeloyl-CoA <=> Glutaryl-CoA. 3-Oxopimeloyl-CoA + CoA <=> Glutaryl-CoA + Acetyl-CoA (R05586, EC 2.3.1.16). Catalysed by acetyl-CoA acyltransferase: D1345_11810.
- Biotin <=> Biotinyl-5'-AMP. ATP + Biotin <=> Diphosphate + Biotinyl-5'-AMP (R01074, EC 6.3.4.15). Catalysed by BirA family transcriptional regulator, biotin operon repressor / biotin---[acetyl-CoA-carboxylase] ligase: D1345_00705.
- Biotinyl-5'-AMP <=> Holo-[carboxylase]. Biotinyl-5'-AMP + Apo-[carboxylase] <=> AMP + Holo-[carboxylase] (R05145, EC 6.3.4.15). Catalysed by BirA family transcriptional regulator, biotin operon repressor / biotin---[acetyl-CoA-carboxylase] ligase: D1345_00705.
- (S)-Ureidoglycolate <=> Urea. (S)-Ureidoglycolate <=> Glyoxylate + Urea (R00776, EC 4.3.2.3). Catalysed by ureidoglycolate lyase: D1345_00895.
- Urea <=> HCO3-. Urea + 2 H2O <=> HCO3- + 2 Ammonia (R13420, EC 3.5.1.5). Catalysed by urease subunit alpha: ureC (D1345_08920); urease subunit beta: D1345_08915; urease subunit gamma: ureA (D1345_08910).
- HCO3- <=> CO2. HCO3- + H+ <=> CO2 + H2O (R10092, EC 4.2.1.1). Catalysed by carbonic anhydrase: D1345_02280, D1345_02890, D1345_04045, D1345_21445.
- Starch <=> alpha-D-Glucose. Starch + H2O <=> D-Glucose + Starch (R01790, EC 3.2.1.3). Catalysed by glucoamylase: D1345_00315.
- S-Adenosyl-L-homocysteine <=> S-Inosyl-L-homocysteine. S-Adenosyl-L-homocysteine + H2O <=> S-Inosyl-L-homocysteine + Ammonia (R00193, EC 3.5.4.28). Catalysed by 5-methylthioadenosine/S-adenosylhomocysteine deaminase: D1345_03720, D1345_12590.
- 7,8-Dihydrobiopterin <=> Biopterin. 7,8-Dihydrobiopterin + NADP+ <=> Biopterin + NADPH + H+ (R12644, EC 1.5.1.33). Catalysed by pteridine reductase: D1345_02445.
- Tetrahydrobiopterin <=> Biopterin. Tetrahydrobiopterin + 2 NADP+ <=> Biopterin + 2 NADPH + 2 H+ (R01812, EC 1.5.1.33). Catalysed by pteridine reductase: D1345_02445.
- Tetrahydrobiopterin <=> 4a-Hydroxytetrahydrobiopterin. L-Phenylalanine + Tetrahydrobiopterin + Oxygen <=> L-Tyrosine + 4a-Hydroxytetrahydrobiopterin (R07211, EC 1.14.16.1). Catalysed by phenylalanine-4-hydroxylase: D1345_15465.
- 4a-Hydroxytetrahydrobiopterin <=> Dihydrobiopterin. 4a-Hydroxytetrahydrobiopterin <=> Dihydrobiopterin + H2O (R04734, EC 4.2.1.96). Catalysed by 4a-hydroxytetrahydrobiopterin dehydratase: D1345_12135.
- Tetrahydrobiopterin <=> 7,8-Dihydrobiopterin. Tetrahydrobiopterin + NADP+ <=> 7,8-Dihydrobiopterin + NADPH + H+ (R11765, EC 1.5.1.3, 1.5.1.33). Catalysed by dihydrofolate reductase: D1345_17770; pteridine reductase: D1345_02445.
- O-Acetyl-L-serine <=> S-Sulfo-L-cysteine. O-Acetyl-L-serine + Thiosulfate <=> S-Sulfo-L-cysteine + Acetate (R03132, EC 2.5.1.144). Catalysed by S-sulfo-L-cysteine synthase (O-acetyl-L-serine-dependent): cysM (D1345_14160).
- N-Acylsphingosine <=> Sphingomyelin. Sphingomyelin + H2O <=> N-Acylsphingosine + Choline phosphate (R02541, EC 3.1.4.12). Catalysed by sphingomyelin phosphodiesterase: sph (D1345_13455).
- Reduced FMN <=> FMN. Reduced FMN + NADP+ <=> FMN + NADPH + H+ (R05706, EC 1.5.1.39). Catalysed by FMN reductase [NAD(P)H]: D1345_15760.
- Reduced FMN <=> Dimethylbenzimidazole. Reduced FMN + Oxygen <=> Dimethylbenzimidazole + D-Erythrose 4-phosphate + H2O (R09083, EC 1.13.11.79). Catalysed by 5,6-dimethylbenzimidazole synthase: bluB (D1345_11775).
- Reduced FMN <=> Prenylated FMNH2. Dimethylallyl phosphate + Reduced FMN <=> Prenylated FMNH2 + Orthophosphate (R11225, EC 2.5.1.129). Catalysed by flavin prenyltransferase: D1345_04290.
- 2-Hydroxyhepta-2,4-dienedioate <=> 2,4-Dihydroxyhept-2-enedioate. 2-Hydroxyhepta-2,4-dienedioate + H2O <=> 2,4-Dihydroxyhept-2-enedioate (R06897, EC 4.2.1.-). Catalysed by 2-oxo-hept-3-ene-1,7-dioate hydratase: hpaH (D1345_13745).
- 2-Oxohept-3-enedioate <=> 2,4-Dihydroxyhept-2-enedioate. 2-Oxohept-3-enedioate + H2O <=> 2,4-Dihydroxyhept-2-enedioate (R04132, EC 4.2.1.-). Catalysed by 2-oxo-hept-3-ene-1,7-dioate hydratase: hpaH.
- Formaldehyde <=> Formate. Formaldehyde + NAD+ + H2O <=> Formate + NADH + H+ (R00604, EC 1.2.1.46). Catalysed by glutathione-independent formaldehyde dehydrogenase: fdhA (D1345_07600).
- S-(Hydroxymethyl)glutathione <=> S-Formylglutathione. S-(Hydroxymethyl)glutathione + NAD+ <=> S-Formylglutathione + NADH + H+ (R06983, EC 1.1.1.284). Catalysed by S-(hydroxymethyl)glutathione dehydrogenase / alcohol dehydrogenase: D1345_20275.
- S-Formylglutathione <=> Formate. S-Formylglutathione + H2O <=> Formate + Glutathione (R00527, EC 3.1.2.12). Catalysed by S-formylglutathione hydrolase: fghA (D1345_20280).
- (GalNAc)2 (GlcA)1 (S)2 <=> DWA-2. G12336 + H2O <=> DWA-2 + N-Acetylgalactosamine 4-sulfate (R07825, EC 3.2.1.35). Catalysed by hyaluronoglucosaminidase: D1345_06855.
- Molybdoenzyme molybdenum cofactor <=> Guanylyl molybdenum cofactor. Molybdoenzyme molybdenum cofactor + GTP <=> Guanylyl molybdenum cofactor + Diphosphate (R11581, EC 2.7.7.77). Catalysed by molybdenum cofactor guanylyltransferase: mobA (D1345_22385).
- 5-Oxoproline <=> L-Glutamate. ATP + 5-Oxoproline + 2 H2O <=> ADP + Orthophosphate + L-Glutamate (R00251, EC 3.5.2.9). Catalysed by 5-oxoprolinase (ATP-hydrolysing) subunit A: pxpA (D1345_12965); 5-oxoprolinase (ATP-hydrolysing) subunit B: pxpB (D1345_12975); 5-oxoprolinase (ATP-hydrolysing) subunit C: D1345_12970.
- Propanoate <=> Propanoyl-CoA. ATP + Propanoate + CoA <=> AMP + Diphosphate + Propanoyl-CoA (R00925, EC 6.2.1.1). Catalysed by acetyl-CoA synthetase: acs.
- Propanoate <=> Propanoyl phosphate. ATP + Propanoate <=> ADP + Propanoyl phosphate (R01353, EC 2.7.2.1). Catalysed by acetate kinase: D1345_03295, D1345_13475.
- D-Galactosamine 6-phosphate <=> D-Tagatose 6-phosphate. D-Galactosamine 6-phosphate + H2O <=> D-Tagatose 6-phosphate + Ammonia (R08365, EC 3.5.99.-). Catalysed by D-galactosamine 6-phosphate deaminase/isomerase: D1345_10270.
- D-Tagatose 6-phosphate <=> D-Tagatose 1,6-bisphosphate. D-Tagatose 6-phosphate + ATP <=> D-Tagatose 1,6-bisphosphate + ADP (R03236, EC 2.7.1.11). Catalysed by ATP-dependent phosphofructokinase / diphosphate-dependent phosphofructokinase: D1345_14295.
- D-Tagatose 1,6-bisphosphate <=> D-Glyceraldehyde 3-phosphate. D-Tagatose 1,6-bisphosphate <=> Glycerone phosphate + D-Glyceraldehyde 3-phosphate (R01069, EC 4.1.2.40). Catalysed by D-tagatose-1,6-bisphosphate aldolase subunit GatZ/KbaZ: D1345_10275.
- myo-Inositol 4-phosphate <=> myo-Inositol. myo-Inositol 4-phosphate + H2O <=> myo-Inositol + Orthophosphate (R01186, EC 3.1.3.25). Catalysed by myo-inositol-1(or 4)-monophosphatase: D1345_17680, D1345_22255.
- Glycerone <=> Glycerone phosphate. Phosphoenolpyruvate + Glycerone <=> Pyruvate + Glycerone phosphate (R01012, EC 2.7.1.121). Catalysed by phosphoenolpyruvate---glycerone phosphotransferase subunit DhaK: D1345_15015; phosphoenolpyruvate---glycerone phosphotransferase subunit DhaL: dhaL (D1345_15010).
- Agmatine <=> N-Carbamoylputrescine. Agmatine + H2O <=> N-Carbamoylputrescine + Ammonia (R01416, EC 3.5.3.12). Catalysed by agmatine deiminase: D1345_14650.
- Putrescine <=> 4-Aminobutyraldehyde. Putrescine + Pyruvate <=> 4-Aminobutyraldehyde + L-Alanine (R08714, EC 2.6.1.113). Catalysed by putrescine---pyruvate transaminase: D1345_07690, D1345_13700.
- 5-Hydroxy-N-formylkynurenine <=> 5-Hydroxykynurenine. 5-Hydroxy-N-formylkynurenine + H2O <=> 5-Hydroxykynurenine + Formate (R04911, EC 3.5.1.9). Catalysed by arylformamidase: kynB.
- 3,4-Dihydroxymandelaldehyde <=> 3,4-Dihydroxyphenylethyleneglycol. 3,4-Dihydroxyphenylethyleneglycol + NAD+ <=> 3,4-Dihydroxymandelaldehyde + NADH + H+ (R04880, EC 1.1.1.1). Catalysed by S-(hydroxymethyl)glutathione dehydrogenase / alcohol dehydrogenase: D1345_20275; acetaldehyde dehydrogenase / alcohol dehydrogenase: D1345_04050; alcohol dehydrogenase: D1345_08650.
- L-Glutamate 5-semialdehyde <=> L-Glutamate. L-Glutamate 5-semialdehyde + NAD+ + H2O <=> L-Glutamate + NADH + H+ (R00245, EC 1.2.1.88). Catalysed by RHH-type transcriptional regulator, proline utilization regulon repressor / proline dehydrogenase / delta 1-pyrroline-5-carboxylate dehydrogenase: D1345_13290.
- Raffinose <=> Sucrose. Raffinose + H2O <=> D-Galactose + Sucrose (R01103, EC 3.2.1.22). Catalysed by alpha-galactosidase: D1345_10240.
- Melibiose <=> D-Glucose. Melibiose + H2O <=> D-Galactose + D-Glucose (R01101, EC 3.2.1.22). Catalysed by alpha-galactosidase: D1345_10240.
- D-Gal alpha 1->6D-Gal alpha 1->6D-Glucose <=> D-Galactose. D-Gal alpha 1->6D-Gal alpha 1->6D-Glucose + H2O <=> D-Galactose + Melibiose (R05549, EC 3.2.1.22). Catalysed by alpha-galactosidase: D1345_10240.
- Raffinose <=> Stachyose. Stachyose + H2O <=> Raffinose + D-Galactose (R03634, EC 3.2.1.22). Catalysed by alpha-galactosidase: D1345_10240.
- sn-Glycerol 3-phosphate <=> Glycerone phosphate. sn-Glycerol 3-phosphate + NAD+ <=> Glycerone phosphate + NADH + H+ (R00842, EC 1.1.1.94). Catalysed by glycerol-3-phosphate dehydrogenase (NAD(P)+): D1345_17450.
- sn-Glycerol 3-phosphate <=> Glycerone phosphate. sn-Glycerol 3-phosphate + NADP+ <=> Glycerone phosphate + NADPH + H+ (R00844, EC 1.1.1.94). Catalysed by glycerol-3-phosphate dehydrogenase (NAD(P)+): D1345_17450.
- sn-Glycerol 3-phosphate <=> Glycerol. ATP + Glycerol <=> ADP + sn-Glycerol 3-phosphate (R00847, EC 2.7.1.30). Catalysed by glycerol kinase: glpK (D1345_22665).
- sn-Glycerol 3-phosphate <=> Glycerone phosphate. sn-Glycerol 3-phosphate + FAD <=> Glycerone phosphate + FADH2 (R00848, EC 1.1.5.3). Catalysed by glycerol-3-phosphate dehydrogenase: D1345_22650.
- sn-Glycerol 3-phosphate <=> 1-Acyl-sn-glycerol 3-phosphate. Acyl phosphate + sn-Glycerol 3-phosphate <=> 1-Acyl-sn-glycerol 3-phosphate + Orthophosphate (R12241, EC 2.3.1.275). Catalysed by acyl phosphate:glycerol-3-phosphate acyltransferase: plsY (D1345_03595).
- 1-Organyl-2-lyso-sn-glycero-3-phosphocholine <=> 1-Radyl-2-acyl-sn-glycero-3-phosphocholine. 1-Radyl-2-acyl-sn-glycero-3-phosphocholine + H2O <=> 1-Organyl-2-lyso-sn-glycero-3-phosphocholine + Carboxylate (R07387, EC 3.1.1.4). Catalysed by phospholipase A1/A2: D1345_03290.
- 1,2-Diacyl-sn-glycerol <=> Phosphatidate. ATP + 1,2-Diacyl-sn-glycerol <=> ADP + Phosphatidate (R02240, EC 2.7.1.107). Catalysed by diacylglycerol kinase (ATP): D1345_01530.
- N-Acetyl-D-glucosamine 6-phosphate <=> D-Glucosamine 6-phosphate. N-Acetyl-D-glucosamine 6-phosphate + H2O <=> D-Glucosamine 6-phosphate + Acetate (R02059, EC 3.5.1.25). Catalysed by N-acetylglucosamine-6-phosphate deacetylase: nagA (D1345_21260).
- Lactosylceramide <=> Globotriaosylceramide. H2O + Globotriaosylceramide <=> D-Galactose + Lactosylceramide (R05961, EC 3.2.1.22). Catalysed by alpha-galactosidase: D1345_10240.
- Globotriaosylceramide <=> Globoside. H2O + Globoside <=> N-Acetyl-D-galactosamine + Globotriaosylceramide (R05963, EC 3.2.1.52). Catalysed by hexosaminidase: D1345_06120.
- GM3 <=> GM2. GM2 + H2O <=> GM3 + N-Acetyl-D-galactosamine (R06004, EC 3.2.1.52). Catalysed by hexosaminidase: D1345_06120.
- CDP-diacylglycerol <=> Phosphatidylglycerophosphate. CDP-diacylglycerol + sn-Glycerol 3-phosphate <=> CMP + Phosphatidylglycerophosphate (R01801, EC 2.7.8.5). Catalysed by CDP-diacylglycerol---glycerol-3-phosphate 3-phosphatidyltransferase: pgsA (D1345_17040).
- Phosphatidylglycerophosphate <=> Phosphatidylglycerol. Phosphatidylglycerophosphate + H2O <=> Phosphatidylglycerol + Orthophosphate (R02029, EC 3.1.3.27). Catalysed by phosphatidylglycerophosphatase A: D1345_11690.
- Cardiolipin <=> Phosphatidylglycerol. 2 Phosphatidylglycerol <=> Cardiolipin + Glycerol (R07390, EC 2.7.8.-). Catalysed by cardiolipin synthase A/B: D1345_19245.
- D-Glucose 6-phosphate <=> D-Glucose. ATP + D-Glucose <=> ADP + D-Glucose 6-phosphate (R00299, EC 2.7.1.2). Catalysed by glucokinase: D1345_23490.
- D-Glucose 6-phosphate <=> D-Fructose 6-phosphate (R00771, EC 5.3.1.9). Catalysed by glucose-6-phosphate isomerase: D1345_12120, D1345_23500.
- Lactosylceramide sulfate <=> Gangliotriaosylceramide-II3 sulfate. Gangliotriaosylceramide-II3 sulfate + H2O <=> Lactosylceramide sulfate + N-Acetyl-D-galactosamine (R12963, EC 3.2.1.52). Catalysed by hexosaminidase: D1345_06120.
- Glutathione <=> Cys-Gly. Glutathione + H2O <=> Cys-Gly + L-Glutamate (R00494, EC 3.4.19.13). Catalysed by gamma-glutamyltranspeptidase / glutathione hydrolase: ggt (D1345_11310).
- Cys-Gly <=> Glycine + L-Cysteine. Cys-Gly + H2O <=> L-Cysteine + Glycine (R00899, EC 3.4.11.1, 3.4.11.2, 3.4.13.-). Catalysed by leucyl aminopeptidase: D1345_08155; aminopeptidase N: D1345_03975; dipeptidase D: D1345_11770.
- Glutathione <=> (5-L-Glutamyl)-L-amino acid. Glutathione + L-Amino acid <=> Cys-Gly + (5-L-Glutamyl)-L-amino acid (R01262, EC 2.3.2.2). Catalysed by gamma-glutamyltranspeptidase / glutathione hydrolase: ggt.
- Glutathione <=> R-S-Glutathione. RX + Glutathione <=> Halide + R-S-Glutathione (R03522, EC 2.5.1.18). Catalysed by glutathione S-transferase: D1345_01110, D1345_04420, D1345_09980, D1345_14155, D1345_17660, D1345_19470, gstA (D1345_22560), D1345_22945.
- R-S-Glutathione <=> R-S-Cysteinylglycine. R-S-Glutathione + H2O <=> R-S-Cysteinylglycine + L-Glutamate (R03916, EC 2.3.2.2). Catalysed by gamma-glutamyltranspeptidase / glutathione hydrolase: ggt.
- R-S-Cysteinylglycine <=> S-Substituted L-cysteine. R-S-Cysteinylglycine + H2O <=> S-Substituted L-cysteine + Glycine (R04951, EC 3.4.11.1, 3.4.11.2, 3.4.13.-). Catalysed by leucyl aminopeptidase: D1345_08155; aminopeptidase N: D1345_03975; dipeptidase D: D1345_11770.
- Glutathione disulfide <=> Glutathione. Hydrogen peroxide + 2 Glutathione <=> Glutathione disulfide + 2 H2O (R00274, EC 1.11.1.9). Catalysed by glutathione peroxidase: D1345_16715, D1345_17565, D1345_18850.
- Glutathione disulfide <=> Glutathione. 2 Glutathione + ROOH <=> Glutathione disulfide + H2O + ROH (R12578, EC 1.11.1.27). Catalysed by glutathione-dependent peroxiredoxin: D1345_07860.
- L-Fuculose 1-phosphate <=> Glycerone phosphate. L-Fuculose 1-phosphate <=> Glycerone phosphate + (S)-Lactaldehyde (R02262, EC 4.1.2.17). Catalysed by L-fuculose-phosphate aldolase: D1345_21860.
- Nitroalkane <=> Nitrite. Ethylnitronate + Oxygen + Reduced FMN <=> Acetaldehyde + Nitrite + FMN + H2O (R00025, EC 1.13.12.16). Catalysed by nitronate monooxygenase: D1345_07960, D1345_19285.
- Peptide <=> L-Proline. Peptide + H2O <=> L-Proline + Peptide (R00135, EC 3.4.11.5). Catalysed by proline iminopeptidase: pip (D1345_00805).
- 4-Hydroxy-2-oxoglutarate <=> Glyoxylate. 4-Hydroxy-2-oxoglutarate <=> Pyruvate + Glyoxylate (R00470, EC 4.1.3.42). Catalysed by 2-dehydro-3-deoxyphosphogluconate aldolase / (4S)-4-hydroxy-2-oxoglutarate aldolase: D1345_23465.
- L-Asparagine <=> L-Aspartate. L-Asparagine + H2O <=> L-Aspartate + Ammonia (R00485, EC 3.5.1.1). Catalysed by L-asparaginase: D1345_16035.
- Formamide <=> Ammonia. Formamide + H2O <=> Formate + Ammonia (R00524, EC 3.5.1.49). Catalysed by formamidase: D1345_07630.
- L-Asparagine <=> L-Aspartate. ATP + L-Aspartate + L-Glutamine + H2O <=> AMP + Diphosphate + L-Asparagine + L-Glutamate (R00578, EC 6.3.5.4). Catalysed by asparagine synthase (glutamine-hydrolysing): asnB (D1345_19230), asnB (D1345_19920).
- ITP <=> IMP. ITP + H2O <=> IMP + Diphosphate (R00720, EC 3.6.1.66). Catalysed by XTP/dITP diphosphohydrolase: rdgB.
- ITP <=> IDP. ATP + IDP <=> ADP + ITP (R00722, EC 2.7.4.6). Catalysed by nucleoside-diphosphate kinase: D1345_16220.
